L-cysteine biosynthesis VII (from S-sulfo-L-cysteine) in an organism or community that the file does not name
Subsystem of UTI89 (PaulineGHG/aucomana), a genome-scale metabolic model of an organism or community that the file does not name. It holds 4 reactions and 4 genes.

1. serine acetyltransferase (SERINE-O-ACETTRAN-RXN)
   L-serine + acetyl-CoA => O-acetyl-L-serine + CoA  (cytosol)
   Genes: UTI89_C4148

2. cysteine synthase B (SULFOCYS-RXN)
   O-acetyl-L-serine + thiosulfate <=> H+ + S-sulfo-L-cysteine + acetate  (cytosol)
   Genes: UTI89_C2754

3. disulfide bond formation protein B (RXN-18586)
   S-sulfo-L-cysteine + a glutaredoxin dithiol => L-cysteine + sulfite + an oxidized glutaredoxin + H+  (cytosol)
   Genes: (UTI89_C0852) or (UTI89_C1371)

4. glutaredoxin reductase (glutathione) (PRODISULFREDUCT-A-RXN)
   2 glutathione + an oxidized glutaredoxin => glutathione disulfide + a glutaredoxin dithiol  (cytosol)

Genes: UTI89_C0852, UTI89_C1371, UTI89_C4148, UTI89_C2754